One subsystem of AGORA2 Salmonella enterica subsp enterica serovar Enteritidis str CVM 76 3618, a genome-scale metabolic model of Salmonella enterica subsp enterica serovar Enteritidis str CVM 76 3618, version 2.01: 22 reactions and 34 genes.

1. aconitase (half-reaction A, Citrate hydro-lyase), EC 4.2.1.3
   Citrate ⇌ cis-Aconitate + Water  (cytosol)
   Genes: SEEE3618_RS27570 or (SEEE3618_RS25525 and SEEE3618_RS25525)

2. aconitase (half-reaction B, Isocitrate hydro-lyase), EC 4.2.1.3
   cis-Aconitate + Water ⇌ Isocitrate  (cytosol)
   Genes: SEEE3618_RS27570 or (SEEE3618_RS25525 and SEEE3618_RS25525)

3. isocitrate dehydrogenase NAD irreversible
   Isocitrate + Nicotinamide adenine dinucleotide → 2-Oxoglutarate + Carbon dioxide + Nicotinamide adenine dinucleotide - reduced  (cytosol)

4. 2-oxoglutarate dehydrogenase, EC 1.2.4.2
   2-Oxoglutarate + proton + Thiamine diphosphate → 3-Carboxy-1-hydroxypropyl-ThPP + Carbon dioxide  (cytosol)
   Genes: 925129.3.4633_12.peg or 925129.3.4634_11.peg or 925129.3.700_13.peg

5. 3-Carboxy-1-hydroxypropyl-ThPP:lipoamide, EC 1.2.4.2
   3-Carboxy-1-hydroxypropyl-ThPP + lipoamide ⇌ S-Succinyldihydrolipoamide + Thiamine diphosphate  (cytosol)
   Genes: 925129.3.4633_12.peg or 925129.3.4634_11.peg or 925129.3.700_13.peg

6. Isocitrate Dehydrogenase (NADP), EC 1.1.1.42
   Isocitrate + Nicotinamide adenine dinucleotide phosphate → 2-Oxoglutarate + Carbon dioxide + Nicotinamide adenine dinucleotide phosphate - reduced  (cytosol)
   Genes: 925129.3.1989_7.peg

7. Isocitrate lyase, EC 4.1.3.1
   Isocitrate → glyoxylate + Succinate  (cytosol)
   Genes: 925129.3.4094_41.peg

8. succinate dehydrogenase
   Flavin adenine dinucleotide oxidized + Succinate → Flavin adenine dinucleotide reduced + Fumarate  (cytosol)

9. fumarate reductase, EC 1.3.99.1
   Fumarate + Menaquinol 8 → Menaquinone 8 + Succinate  (cytosol)
   Genes: 925129.3.2971_24.peg or 925129.3.2972_26.peg

10. succinate dehydrogenase (irreversible) (menaquinone8)
   Menaquinone 8 + Succinate → Fumarate + Menaquinol 8  (cytosol)
   Genes: 925129.3.4637_33.peg or 925129.3.4638_29.peg

11. fumarate reductase, EC 1.3.99.1
   2-Demethylmenaquinol 8 + Fumarate → 2-Demethylmenaquinone 8 + Succinate  (cytosol)
   Genes: 925129.3.2971_24.peg or 925129.3.2972_26.peg

12. succinate dehydrogenase (irreversible), EC 1.3.5.2
   Ubiquinone-8 + Succinate → Fumarate + Ubiquinol-8  (cytosol)
   Genes: 925129.3.4637_33.peg or 925129.3.4638_29.peg

13. fumarate reductase, EC 1.3.99.1
   Fumarate + Ubiquinol-8 → Ubiquinone-8 + Succinate  (cytosol)

14. succinyl-CoA synthetase (ADP-forming), EC 6.2.1.5
   ATP + Coenzyme A + Succinate ⇌ ADP + hydrogenphosphate + Succinyl-CoA  (cytosol)
   Genes: 925129.3.4631_20.peg or 925129.3.4632_21.peg

15. succinyl-CoA:enzyme N6-(dihydrolipoyl)lysine S-succinyltransferase, irreversible
   dihydrolipoamide + Succinyl-CoA → S-Succinyldihydrolipoamide + Coenzyme A  (cytosol)
   Genes: 925129.3.4633_12.peg or 925129.3.4634_11.peg or 925129.3.700_13.peg

16. Fumarase, EC 4.2.1.2
   Fumarate + Water ⇌ L-malate  (cytosol)
   Genes: 925129.3.2986_36.peg or 925129.3.3012_35.peg or 925129.3.3592_34.peg or 925129.3.3593_36.peg

17. Malate Dehydrogenase, EC 1.1.1.299, 1.1.1.37
   L-malate + Nicotinamide adenine dinucleotide ⇌ proton + Nicotinamide adenine dinucleotide - reduced + Oxaloacetate  (cytosol)
   Genes: 925129.3.2823_38.peg

18. Oxaloacetate synthase, reversible, EC 2.3.3.1, 2.3.3.3, 4.1.3.7
   Citrate + Coenzyme A + proton ⇌ Acetyl-CoA + Water + Oxaloacetate  (cytosol)
   Genes: 925129.3.4639.peg

19. phosphoenolpyruvate carboxykinase, EC 4.1.1.49
   ATP + Oxaloacetate → ADP + Carbon dioxide + Phosphoenolpyruvate  (cytosol)
   Genes: 925129.3.1607_20.peg or 925129.3.1608_20.peg

20. malic enzyme (NAD), EC 1.1.1.38
   L-malate + Nicotinamide adenine dinucleotide → Carbon dioxide + Nicotinamide adenine dinucleotide - reduced + Pyruvate  (cytosol)
   Genes: SEEE3618_RS26060

21. Citrate Lyase, EC 4.1.3.6
   Citrate → Acetate + Oxaloacetate  (cytosol)
   Genes: (SEEE3618_RS28160 or SEEE3618_RS45560) or (SEEE3618_RS28155 or SEEE3618_RS45555) or (SEEE3618_RS28165 or SEEE3618_RS45565)

22. succinate dehyrdogenase, EC 1.3.99.1
   Flavin adenine dinucleotide reduced + Ubiquinone-8 ⇌ Flavin adenine dinucleotide oxidized + Ubiquinol-8  (cytosol)
   Genes: ((SEEE3618_RS38190 or SEEE3618_RS45850) and (SEEE3618_RS45855 or SEEE3618_RS38185)) or SEEE3618_RS45865 or SEEE3618_RS45860

Subsystem: Citric acid cycle